A KEGG organism pathway
Organism: Alkalihalobacillus sp. AL-G (Prokaryotes > Bacteria > Bacilli > Alkalihalobacillus)
Projected from a reference pathway through KEGG orthologs, so not all of it need apply to this organism.
Only part of this genome's gene assignments is listed here.

## Reaction sequence 1
1. Pyruvate => (S)-2-Acetolactate. (S)-2-Acetolactate + CO2 <=> 2 Pyruvate (R00226, EC 2.2.1.6). Catalysed by acetolactate synthase I/III small subunit: ilvN (MOJ78_01800).
2. (S)-2-Acetolactate <=> 3-Hydroxy-3-methyl-2-oxobutanoic acid (R05071, EC 1.1.1.86). Catalysed by ketol-acid reductoisomerase: ilvC (MOJ78_01805).
3. 3-Hydroxy-3-methyl-2-oxobutanoic acid => (R)-2,3-Dihydroxy-3-methylbutanoate. (R)-2,3-Dihydroxy-3-methylbutanoate + NADP+ <=> 3-Hydroxy-3-methyl-2-oxobutanoic acid + NADPH + H+ (R04440, EC 1.1.1.86). Catalysed by ketol-acid reductoisomerase: ilvC.
- Alternative to steps 2-3: (S)-2-Acetolactate => (R)-2,3-Dihydroxy-3-methylbutanoate. (R)-2,3-Dihydroxy-3-methylbutanoate + NADP+ <=> (S)-2-Acetolactate + NADPH + H+ (R04439, EC 1.1.1.86). Catalysed by ketol-acid reductoisomerase: ilvC.
4. (R)-2,3-Dihydroxy-3-methylbutanoate => 3-Methyl-2-oxobutanoic acid. (R)-2,3-Dihydroxy-3-methylbutanoate <=> 3-Methyl-2-oxobutanoic acid + H2O (R04441, EC 4.2.1.9). Catalysed by dihydroxy-acid dehydratase: ilvD (MOJ78_01790).
5. 3-Methyl-2-oxobutanoic acid <=> L-Valine. L-Valine + 2-Oxoglutarate <=> 3-Methyl-2-oxobutanoic acid + L-Glutamate (R01214, EC 2.6.1.42). Catalysed by branched-chain amino acid aminotransferase: ilvE (MOJ78_01785).
6. New starting compound: 2-Oxobutanoate => (S)-2-Aceto-2-hydroxybutanoate. Pyruvate + 2-Oxobutanoate <=> (S)-2-Aceto-2-hydroxybutanoate + CO2 (R08648, EC 2.2.1.6). Catalysed by acetolactate synthase I/III small subunit: ilvN.
7. (S)-2-Aceto-2-hydroxybutanoate <=> (R)-3-Hydroxy-3-methyl-2-oxopentanoate (R05069, EC 1.1.1.86). Catalysed by ketol-acid reductoisomerase: ilvC.
8. (R)-3-Hydroxy-3-methyl-2-oxopentanoate => (R)-2,3-Dihydroxy-3-methylpentanoate. (R)-2,3-Dihydroxy-3-methylpentanoate + NADP+ <=> (R)-3-Hydroxy-3-methyl-2-oxopentanoate + NADPH + H+ (R05068, EC 1.1.1.86). Catalysed by ketol-acid reductoisomerase: ilvC.
9. (R)-2,3-Dihydroxy-3-methylpentanoate => (S)-3-Methyl-2-oxopentanoic acid. (R)-2,3-Dihydroxy-3-methylpentanoate <=> (S)-3-Methyl-2-oxopentanoic acid + H2O (R05070, EC 4.2.1.9). Catalysed by dihydroxy-acid dehydratase: ilvD.
10. (S)-3-Methyl-2-oxopentanoic acid <=> L-Isoleucine. L-Isoleucine + 2-Oxoglutarate <=> (S)-3-Methyl-2-oxopentanoic acid + L-Glutamate (R02199, EC 2.6.1.42). Catalysed by branched-chain amino acid aminotransferase: ilvE.

## Reaction sequence 2
1. 5-Phospho-alpha-D-ribose 1-diphosphate => 1-(5-Phospho-D-ribosyl)-ATP. 1-(5-Phospho-D-ribosyl)-ATP + Diphosphate <=> ATP + 5-Phospho-alpha-D-ribose 1-diphosphate (R01071, EC 2.4.2.17). Catalysed by ATP phosphoribosyltransferase: hisG (MOJ78_18270).
2. 1-(5-Phospho-D-ribosyl)-ATP => Phosphoribosyl-AMP. 1-(5-Phospho-D-ribosyl)-ATP + H2O <=> Phosphoribosyl-AMP + Diphosphate (R04035, EC 3.6.1.31). Catalysed by phosphoribosyl-AMP cyclohydrolase / phosphoribosyl-ATP pyrophosphohydrolase: hisIE (MOJ78_18240).
3. Phosphoribosyl-AMP => 5-(5-Phospho-D-ribosylaminoformimino)-1-(5-phosphoribosyl)-imidazole-4-carboxamide. Phosphoribosyl-AMP + H2O <=> 5-(5-Phospho-D-ribosylaminoformimino)-1-(5-phosphoribosyl)-imidazole-4-carboxamide (R04037, EC 3.5.4.19). Catalysed by phosphoribosyl-AMP cyclohydrolase / phosphoribosyl-ATP pyrophosphohydrolase: hisIE.
4. 5-(5-Phospho-D-ribosylaminoformimino)-1-(5-phosphoribosyl)-imidazole-4-carboxamide <=> N-(5'-Phospho-D-1'-ribulosylformimino)-5-amino-1-(5''-phospho-D-ribosyl)-4-imidazolecarboxamide (R04640, EC 5.3.1.16). Catalysed by phosphoribosylformimino-5-aminoimidazole carboxamide ribotide isomerase: hisA (MOJ78_18250).
5. N-(5'-Phospho-D-1'-ribulosylformimino)-5-amino-1-(5''-phospho-D-ribosyl)-4-imidazolecarboxamide => D-erythro-1-(Imidazol-4-yl)glycerol 3-phosphate. N-(5'-Phospho-D-1'-ribulosylformimino)-5-amino-1-(5''-phospho-D-ribosyl)-4-imidazolecarboxamide + L-Glutamine <=> D-erythro-1-(Imidazol-4-yl)glycerol 3-phosphate + 1-(5'-Phosphoribosyl)-5-amino-4-imidazolecarboxamide + L-Glutamate (R04558, EC 4.3.2.10). Catalysed by imidazole glycerol-phosphate synthase subunit HisF: hisF (MOJ78_18245); imidazole glycerol-phosphate synthase subunit HisH: hisH (MOJ78_18255).
6. D-erythro-1-(Imidazol-4-yl)glycerol 3-phosphate => 3-(Imidazol-4-yl)-2-oxopropyl phosphate. D-erythro-1-(Imidazol-4-yl)glycerol 3-phosphate <=> 3-(Imidazol-4-yl)-2-oxopropyl phosphate + H2O (R03457, EC 4.2.1.19). Catalysed by imidazoleglycerol-phosphate dehydratase: hisB (MOJ78_18260).
7. 3-(Imidazol-4-yl)-2-oxopropyl phosphate => L-Histidinol phosphate. L-Histidinol phosphate + 2-Oxoglutarate <=> 3-(Imidazol-4-yl)-2-oxopropyl phosphate + L-Glutamate (R03243, EC 2.6.1.9). Catalysed by histidinol-phosphate aminotransferase: hisC (MOJ78_00105), hisC (MOJ78_12295).
8. L-Histidinol phosphate => L-Histidinol. L-Histidinol phosphate + H2O <=> L-Histidinol + Orthophosphate (R03013, EC 3.1.3.15). Catalysed by histidinol-phosphatase (PHP family): MOJ78_12535.
9. L-Histidinol => L-Histidinal. L-Histidinol + NAD+ <=> L-Histidinal + NADH + H+ (R03012, EC 1.1.1.23). Catalysed by histidinol dehydrogenase: hisD (MOJ78_18265).
10. L-Histidinal => L-Histidine. L-Histidinal + H2O + NAD+ <=> L-Histidine + NADH + H+ (R01163, EC 1.1.1.23). Catalysed by histidinol dehydrogenase: hisD.

## Reaction sequence 3 (genes listed for only part of it)
1. L-Aspartate => 4-Phospho-L-aspartate. Reaction R00480.
2. 4-Phospho-L-aspartate => L-Aspartate 4-semialdehyde. L-Aspartate 4-semialdehyde + Orthophosphate + NADP+ <=> 4-Phospho-L-aspartate + NADPH + H+ (R02291, EC 1.2.1.11). Catalysed by aspartate-semialdehyde dehydrogenase: asd (MOJ78_10100).
3. L-Aspartate 4-semialdehyde => (2S,4S)-4-Hydroxy-2,3,4,5-tetrahydrodipicolinate. L-Aspartate 4-semialdehyde + Pyruvate <=> (2S,4S)-4-Hydroxy-2,3,4,5-tetrahydrodipicolinate + H2O (R10147, EC 4.3.3.7). Catalysed by 4-hydroxy-tetrahydrodipicolinate synthase: hpaI (MOJ78_08040), dapA (MOJ78_10110).
4. (2S,4S)-4-Hydroxy-2,3,4,5-tetrahydrodipicolinate => 2,3,4,5-Tetrahydrodipicolinate. 2,3,4,5-Tetrahydrodipicolinate + NAD+ + H2O <=> (2S,4S)-4-Hydroxy-2,3,4,5-tetrahydrodipicolinate + NADH + H+ (R04198, EC 1.17.1.8). Catalysed by 4-hydroxy-tetrahydrodipicolinate reductase: dapB (MOJ78_12225). Alternatively: 2,3,4,5-Tetrahydrodipicolinate + NADP+ + H2O <=> (2S,4S)-4-Hydroxy-2,3,4,5-tetrahydrodipicolinate + NADPH + H+ (R04199, EC 1.17.1.8). Catalysed by 4-hydroxy-tetrahydrodipicolinate reductase: dapB.
5. 2,3,4,5-Tetrahydrodipicolinate => N-Acetyl-L-2-amino-6-oxopimelate. 2,3,4,5-Tetrahydrodipicolinate + Acetyl-CoA + H2O <=> N-Acetyl-L-2-amino-6-oxopimelate + CoA (R04364, EC 2.3.1.89). Catalysed by tetrahydrodipicolinate N-acetyltransferase: dapD (MOJ78_08910).
6. N-Acetyl-L-2-amino-6-oxopimelate => N6-Acetyl-LL-2,6-diaminoheptanedioate. N6-Acetyl-LL-2,6-diaminoheptanedioate + 2-Oxoglutarate <=> N-Acetyl-L-2-amino-6-oxopimelate + L-Glutamate (R04467, EC 2.6.1.-). Catalysed by aminotransferase: MOJ78_10575.
7. N6-Acetyl-LL-2,6-diaminoheptanedioate => LL-2,6-Diaminoheptanedioate. Reaction R02733.
8. LL-2,6-Diaminoheptanedioate <=> meso-2,6-Diaminoheptanedioate (R02735, EC 5.1.1.7). Catalysed by diaminopimelate epimerase: dapF (MOJ78_16960).
9. meso-2,6-Diaminoheptanedioate => L-Lysine. meso-2,6-Diaminoheptanedioate <=> L-Lysine + CO2 (R00451, EC 4.1.1.20). Catalysed by diaminopimelate decarboxylase: lysA (MOJ78_12655).

## Reaction sequence 4 (genes listed for only part of it)
1. Phosphoenolpyruvate + D-Erythrose 4-phosphate => 2-Dehydro-3-deoxy-D-arabino-heptonate 7-phosphate. Phosphoenolpyruvate + D-Erythrose 4-phosphate + H2O <=> 2-Dehydro-3-deoxy-D-arabino-heptonate 7-phosphate + Orthophosphate (R01826, EC 2.5.1.54). Catalysed by 3-deoxy-7-phosphoheptulonate synthase / chorismate mutase: MOJ78_00095, MOJ78_15430.
2. 2-Dehydro-3-deoxy-D-arabino-heptonate 7-phosphate => 3-Dehydroquinate. 2-Dehydro-3-deoxy-D-arabino-heptonate 7-phosphate <=> 3-Dehydroquinate + Orthophosphate (R03083, EC 4.2.3.4). Catalysed by 3-dehydroquinate synthase: aroB (MOJ78_12325).
3. 3-Dehydroquinate => 3-Dehydroshikimate. 3-Dehydroquinate <=> 3-Dehydroshikimate + H2O (R03084, EC 4.2.1.10). Catalysed by 3-dehydroquinate dehydratase II: aroQ (MOJ78_13290).
4. 3-Dehydroshikimate => Shikimate. Shikimate + NADP+ <=> 3-Dehydroshikimate + NADPH + H+ (R02413, EC 1.1.1.25). Catalysed by shikimate dehydrogenase: aroE (MOJ78_14115).
5. Shikimate => Shikimate 3-phosphate. Reaction R02412.
6. Shikimate 3-phosphate => 5-O-(1-Carboxyvinyl)-3-phosphoshikimate. Phosphoenolpyruvate + Shikimate 3-phosphate <=> Orthophosphate + 5-O-(1-Carboxyvinyl)-3-phosphoshikimate (R03460, EC 2.5.1.19). Catalysed by 3-phosphoshikimate 1-carboxyvinyltransferase: aroA (MOJ78_12290).
7. 5-O-(1-Carboxyvinyl)-3-phosphoshikimate => Chorismate. 5-O-(1-Carboxyvinyl)-3-phosphoshikimate <=> Chorismate + Orthophosphate (R01714, EC 4.2.3.5). Catalysed by chorismate synthase: aroC (MOJ78_00100), aroC (MOJ78_12330).

## Reaction sequence 5 (genes listed for only part of it)
1. Chorismate => Anthranilate. Chorismate + Ammonia <=> Anthranilate + Pyruvate + H2O (R00985, EC 4.1.3.27). Catalysed by anthranilate synthase: MOJ78_07530. Alternatively: Chorismate + L-Glutamine <=> Anthranilate + Pyruvate + L-Glutamate (R00986, EC 4.1.3.27). Catalysed by anthranilate synthase: MOJ78_07530.
2. Anthranilate => N-(5-Phospho-D-ribosyl)anthranilate. N-(5-Phospho-D-ribosyl)anthranilate + Diphosphate <=> Anthranilate + 5-Phospho-alpha-D-ribose 1-diphosphate (R01073, EC 2.4.2.18). Catalysed by anthranilate phosphoribosyltransferase: trpD (MOJ78_12320).
3. N-(5-Phospho-D-ribosyl)anthranilate => 1-(2-Carboxyphenylamino)-1-deoxy-D-ribulose 5-phosphate. Reaction R03509.
4. 1-(2-Carboxyphenylamino)-1-deoxy-D-ribulose 5-phosphate => Indoleglycerol phosphate. 1-(2-Carboxyphenylamino)-1-deoxy-D-ribulose 5-phosphate <=> Indoleglycerol phosphate + CO2 + H2O (R03508, EC 4.1.1.48). Catalysed by indole-3-glycerol phosphate synthase: trpC (MOJ78_12315).
5. Indoleglycerol phosphate => L-Tryptophan. L-Serine + Indoleglycerol phosphate <=> L-Tryptophan + D-Glyceraldehyde 3-phosphate + H2O (R02722, EC 4.2.1.20). Catalysed by tryptophan synthase alpha chain: trpA (MOJ78_12300); tryptophan synthase beta chain: trpB (MOJ78_12305).

## Reaction sequence 6 (genes listed for only part of it)
1. Glycerone phosphate <=> D-Glyceraldehyde 3-phosphate. D-Glyceraldehyde 3-phosphate <=> Glycerone phosphate (R01015, EC 5.3.1.1). Catalysed by triosephosphate isomerase (TIM): tpiA (MOJ78_18080).
2. D-Glyceraldehyde 3-phosphate <=> 3-Phospho-D-glyceroyl phosphate. D-Glyceraldehyde 3-phosphate + Orthophosphate + NAD+ <=> 3-Phospho-D-glyceroyl phosphate + NADH + H+ (R01061, EC 1.2.1.12). Catalysed by glyceraldehyde 3-phosphate dehydrogenase (phosphorylating): gap (MOJ78_18090).
3. 3-Phospho-D-glyceroyl phosphate <=> 3-Phospho-D-glycerate. Reaction R01512.
4. 3-Phospho-D-glycerate <=> 2-Phospho-D-glycerate. 2-Phospho-D-glycerate <=> 3-Phospho-D-glycerate (R01518, EC 5.4.2.11, 5.4.2.12). Catalysed by 2,3-bisphosphoglycerate-dependent phosphoglycerate mutase: MOJ78_04830; 2,3-bisphosphoglycerate-independent phosphoglycerate mutase: gpmI (MOJ78_18075).
5. 2-Phospho-D-glycerate <=> Phosphoenolpyruvate. 2-Phospho-D-glycerate <=> Phosphoenolpyruvate + H2O (R00658, EC 4.2.1.11). Catalysed by enolase 1/2/3: eno (MOJ78_18070).
6. Phosphoenolpyruvate => Pyruvate. ATP + Pyruvate <=> ADP + Phosphoenolpyruvate (R00200, EC 2.7.1.40). Catalysed by pyruvate kinase: pyk (MOJ78_15190).

## Reaction sequence 7
1. D-Fructose 6-phosphate + D-Glyceraldehyde 3-phosphate <=> D-Erythrose 4-phosphate + D-Xylulose 5-phosphate (R01067, EC 2.2.1.1). Catalysed by transketolase: tkt (MOJ78_10375).
2. D-Erythrose 4-phosphate + D-Fructose 6-phosphate <=> Sedoheptulose 7-phosphate + D-Glyceraldehyde 3-phosphate. Sedoheptulose 7-phosphate + D-Glyceraldehyde 3-phosphate <=> D-Erythrose 4-phosphate + D-Fructose 6-phosphate (R08575, EC 2.2.1.2). Catalysed by transaldolase: fsa (MOJ78_19690).
3. Sedoheptulose 7-phosphate + D-Glyceraldehyde 3-phosphate <=> D-Ribose 5-phosphate + D-Xylulose 5-phosphate (R01641, EC 2.2.1.1). Catalysed by transketolase: tkt.
4. D-Xylulose 5-phosphate <=> D-Ribulose 5-phosphate. D-Ribulose 5-phosphate <=> D-Xylulose 5-phosphate (R01529, EC 5.1.3.1). Catalysed by ribulose-phosphate 3-epimerase: rpe (MOJ78_09590).
5. D-Ribulose 5-phosphate <=> D-Ribose 5-phosphate. D-Ribose 5-phosphate <=> D-Ribulose 5-phosphate (R01056, EC 5.3.1.6). Catalysed by ribose 5-phosphate isomerase A: rpiA (MOJ78_20430).

## Reaction sequence 8
1. D-Ribulose 5-phosphate + Formaldehyde <=> D-arabino-Hex-3-ulose 6-phosphate (R05338, EC 4.1.2.43). Catalysed by 3-hexulose-6-phosphate synthase: MOJ78_20470.
2. D-arabino-Hex-3-ulose 6-phosphate <=> D-Fructose 6-phosphate (R05339, EC 5.3.1.27). Catalysed by 6-phospho-3-hexuloisomerase: hxlB (MOJ78_20465).
3. D-Fructose 6-phosphate <=> D-Fructose 1,6-bisphosphate. ATP + D-Fructose 6-phosphate <=> ADP + D-Fructose 1,6-bisphosphate (R00756, EC 2.7.1.11). Catalysed by 6-phosphofructokinase 1: pfkA (MOJ78_15195).
4. D-Fructose 1,6-bisphosphate <=> D-Glyceraldehyde 3-phosphate. D-Fructose 1,6-bisphosphate <=> Glycerone phosphate + D-Glyceraldehyde 3-phosphate (R01068, EC 4.1.2.13). Catalysed by fructose-bisphosphate aldolase, class II: fba (MOJ78_19695).

## Reaction sequence 9
1. Oxaloacetate + Acetyl-CoA => Citrate. Citrate + CoA <=> Acetyl-CoA + H2O + Oxaloacetate (R00351, EC 2.3.3.5). Catalysed by 2-methylcitrate synthase: citZ (MOJ78_15170).
2. Citrate => Isocitrate. Citrate <=> cis-Aconitate + H2O (R01325, EC 4.2.1.3). Catalysed by aconitate hydratase A / 2-methylisocitrate dehydratase: acnA (MOJ78_10490). Then: Isocitrate <=> cis-Aconitate + H2O (R01900, EC 4.2.1.3). Catalysed by aconitate hydratase A / 2-methylisocitrate dehydratase: acnA. Alternatively: Citrate <=> Isocitrate (R01324, EC 4.2.1.3). Catalysed by aconitate hydratase A / 2-methylisocitrate dehydratase: acnA.
3. Isocitrate => 2-Oxoglutarate. Isocitrate + NADP+ <=> Oxalosuccinate + NADPH + H+ (R01899, EC 1.1.1.42). Catalysed by isocitrate dehydrogenase: icd (MOJ78_15165). Then: Oxalosuccinate <=> 2-Oxoglutarate + CO2 (R00268, EC 1.1.1.42). Catalysed by isocitrate dehydrogenase: icd. Alternatively: Isocitrate + NADP+ <=> 2-Oxoglutarate + CO2 + NADPH + H+ (R00267, EC 1.1.1.42). Catalysed by isocitrate dehydrogenase: icd.

## Reaction sequence 10
1. Carbamoyl phosphate + L-Ornithine => L-Citrulline. Carbamoyl phosphate + L-Ornithine <=> Orthophosphate + L-Citrulline (R01398, EC 2.1.3.3). Catalysed by ornithine carbamoyltransferase: argF (MOJ78_06820).
2. L-Citrulline + L-Aspartate => N-(L-Arginino)succinate. ATP + L-Citrulline + L-Aspartate <=> AMP + Diphosphate + N-(L-Arginino)succinate (R01954, EC 6.3.4.5). Catalysed by argininosuccinate synthase: MOJ78_01395.
3. N-(L-Arginino)succinate => L-Arginine + Fumarate. N-(L-Arginino)succinate <=> Fumarate + L-Arginine (R01086, EC 4.3.2.1). Catalysed by argininosuccinate lyase: argH (MOJ78_01400).

## Reaction sequence 11
1. L-Serine => O-Acetyl-L-serine. L-Serine + Acetyl-CoA <=> O-Acetyl-L-serine + CoA (R00586, EC 2.3.1.30). Catalysed by serine O-acetyltransferase: cysE (MOJ78_00735).
2. O-Acetyl-L-serine + Hydrogen sulfide => L-Cysteine. O-Acetyl-L-serine + Hydrogen sulfide <=> L-Cysteine + Acetate (R00897, EC 2.5.1.47). Catalysed by cysteine synthase: cysK (MOJ78_00530), cysK (MOJ78_15595).

## Reaction sequence 12 (genes listed for only part of it)
1. L-Glutamate => L-Glutamyl 5-phosphate. ATP + L-Glutamate <=> ADP + L-Glutamyl 5-phosphate (R00239, EC 2.7.2.11). Catalysed by glutamate 5-kinase: proB (MOJ78_02340).
2. L-Glutamyl 5-phosphate => L-Glutamate 5-semialdehyde. Reaction R03313.
3. L-Glutamate 5-semialdehyde => (S)-1-Pyrroline-5-carboxylate. L-Glutamate 5-semialdehyde <=> (S)-1-Pyrroline-5-carboxylate + H2O (R03314). Non-enzymatic.
4. (S)-1-Pyrroline-5-carboxylate => L-Proline. L-Proline + NADP+ <=> (S)-1-Pyrroline-5-carboxylate + NADPH + H+ (R01251, EC 1.5.1.2). Catalysed by pyrroline-5-carboxylate reductase: proC (MOJ78_02335), proC (MOJ78_11195), proC (MOJ78_12970).

## Reaction sequence 13 (genes listed for only part of it)
1. L-Aspartate => 4-Phospho-L-aspartate. Reaction R00480.
2. 4-Phospho-L-aspartate => L-Aspartate 4-semialdehyde. Reaction R02291 (asd), as in step 2 of reaction sequence 3.
3. L-Aspartate 4-semialdehyde => L-Homoserine. Reaction R01773 or R01775.
4. L-Homoserine => O-Phospho-L-homoserine. ATP + L-Homoserine <=> ADP + O-Phospho-L-homoserine (R01771, EC 2.7.1.39). Catalysed by homoserine kinase: thrB (MOJ78_19365).
5. O-Phospho-L-homoserine => L-Threonine. O-Phospho-L-homoserine + H2O <=> L-Threonine + Orthophosphate (R01466, EC 4.2.3.1). Catalysed by threonine synthase: thrC (MOJ78_19370).

## Reaction sequence 14 (genes listed for only part of it)
1. 3-Phospho-D-glycerate <=> 3-Phosphonooxypyruvate. 3-Phospho-D-glycerate + NAD+ <=> 3-Phosphonooxypyruvate + NADH + H+ (R01513, EC 1.1.1.95). Catalysed by D-3-phosphoglycerate dehydrogenase / 2-oxoglutarate reductase: serA (MOJ78_12530).
2. 3-Phosphonooxypyruvate <=> O-Phospho-L-serine. O-Phospho-L-serine + 2-Oxoglutarate <=> 3-Phosphonooxypyruvate + L-Glutamate (R04173, EC 2.6.1.52). Catalysed by phosphoserine aminotransferase: serC (MOJ78_04060).
3. O-Phospho-L-serine => L-Serine. Reaction R00582.

## Further reactions
- N-Succinyl-LL-2,6-diaminoheptanedioate => LL-2,6-Diaminoheptanedioate. N-Succinyl-LL-2,6-diaminoheptanedioate + H2O <=> Succinate + LL-2,6-Diaminoheptanedioate (R02734, EC 3.5.1.18). Catalysed by succinyl-diaminopimelate desuccinylase: pepV (MOJ78_06510), pepV (MOJ78_15620).
- L-Threonine => 2-Oxobutanoate. L-Threonine <=> 2-Oxobutanoate + Ammonia (R00996, EC 4.3.1.19). Catalysed by threonine dehydratase: ilvA (MOJ78_01830).
- L-Methionine => S-Adenosyl-L-methionine. Orthophosphate + Diphosphate + S-Adenosyl-L-methionine <=> ATP + L-Methionine + H2O (R00177, EC 2.5.1.6). Catalysed by S-adenosylmethionine synthetase: metK (MOJ78_15735).
- S-Adenosyl-L-homocysteine => S-Ribosyl-L-homocysteine. S-Adenosyl-L-homocysteine + H2O <=> S-Ribosyl-L-homocysteine + Adenine (R00194, EC 3.2.2.9). Catalysed by adenosylhomocysteine nucleosidase: mtnN (MOJ78_14265).
- L-Arginine => L-Ornithine + Urea. L-Arginine + H2O <=> L-Ornithine + Urea (R00551, EC 3.5.3.1). Catalysed by arginase: rocF (MOJ78_01125).
- (R)-2-Hydroxybutane-1,2,4-tricarboxylate => (Z)-But-1-ene-1,2,4-tricarboxylate. (R)-2-Hydroxybutane-1,2,4-tricarboxylate <=> (Z)-But-1-ene-1,2,4-tricarboxylate + H2O (R03444, EC 4.2.1.114). Catalysed by methanogen homoaconitase large subunit: MOJ78_01920.
- (Z)-But-1-ene-1,2,4-tricarboxylate => Homoisocitrate. Homoisocitrate <=> (Z)-But-1-ene-1,2,4-tricarboxylate + H2O (R04371, EC 4.2.1.114). Catalysed by methanogen homoaconitase large subunit: MOJ78_01920.
- (R)-2-Hydroxybutane-1,2,4-tricarboxylate <=> Homoisocitrate (R09720, EC 4.2.1.114). Catalysed by methanogen homoaconitase large subunit: MOJ78_01920.
- (R)-2-Methylmalate => 2-Methylmaleate. (R)-2-Methylmalate <=> 2-Methylmaleate + H2O (R03896, EC 4.2.1.35). Catalysed by 3-isopropylmalate/(R)-2-methylmalate dehydratase large subunit: leuC (MOJ78_01820).
- 2-Methylmaleate => D-erythro-3-Methylmalate. 2-Methylmaleate + H2O <=> D-erythro-3-Methylmalate (R03898, EC 4.2.1.35). Catalysed by 3-isopropylmalate/(R)-2-methylmalate dehydratase large subunit: leuC.
- D-erythro-3-Methylmalate => 2-Oxobutanoate. 2-Oxobutanoate + CO2 + NADH + H+ <=> D-erythro-3-Methylmalate + NAD+ (R00994, EC 1.1.1.85). Catalysed by 3-isopropylmalate dehydrogenase: leuB (MOJ78_01815).
- Chorismate <=> Prephenate (R01715, EC 5.4.99.5). Catalysed by 3-deoxy-7-phosphoheptulonate synthase / chorismate mutase: MOJ78_00095, MOJ78_15430.
- Prephenate => Phenylpyruvate. Prephenate <=> Phenylpyruvate + H2O + CO2 (R01373, EC 4.2.1.51). Catalysed by prephenate dehydratase: pheA (MOJ78_19005).
- Phenylpyruvate => L-Phenylalanine. L-Phenylalanine + 2-Oxoglutarate <=> Phenylpyruvate + L-Glutamate (R00694, EC 2.6.1.9). Catalysed by histidinol-phosphate aminotransferase: hisC.
- 3-(4-Hydroxyphenyl)pyruvate => L-Tyrosine. L-Tyrosine + 2-Oxoglutarate <=> 3-(4-Hydroxyphenyl)pyruvate + L-Glutamate (R00734, EC 2.6.1.9). Catalysed by histidinol-phosphate aminotransferase: hisC.
- L-Arogenate => L-Phenylalanine. L-Arogenate <=> L-Phenylalanine + H2O + CO2 (R00691, EC 4.2.1.51). Catalysed by prephenate dehydratase: pheA.
- Pyruvate => Oxaloacetate. ATP + Pyruvate + HCO3- <=> ADP + Orthophosphate + Oxaloacetate (R00344, EC 6.4.1.1). Catalysed by pyruvate carboxylase: pyc (MOJ78_09135).
- alpha-Isopropylmalate => (2R,3S)-3-Isopropylmalate. (2R,3S)-3-Isopropylmalate <=> alpha-Isopropylmalate (R10170, EC 4.2.1.33). Catalysed by 3-isopropylmalate/(R)-2-methylmalate dehydratase large subunit: leuC.
- (2R,3S)-3-Isopropylmalate => 4-Methyl-2-oxopentanoate. (2R,3S)-3-Isopropylmalate + NAD+ <=> 4-Methyl-2-oxopentanoate + CO2 + NADH + H+ (R10052, EC 1.1.1.85). Catalysed by 3-isopropylmalate dehydrogenase: leuB.
- L-Aspartate => L-Asparagine. ATP + L-Aspartate + L-Glutamine + H2O <=> AMP + Diphosphate + L-Asparagine + L-Glutamate (R00578, EC 6.3.5.4). Catalysed by asparagine synthase (glutamine-hydrolysing): asnB (MOJ78_08235), asnB (MOJ78_16865), asnB (MOJ78_18735).
- L-Glutamate => L-Glutamine. ATP + L-Glutamate + Ammonia <=> ADP + Orthophosphate + L-Glutamine (R00253, EC 6.3.1.2). Catalysed by glutamine synthetase: glnA (MOJ78_10340).
- L-Glutamine => L-Glutamate. 2 L-Glutamate + NADP+ <=> L-Glutamine + 2-Oxoglutarate + NADPH + H+ (R00114, EC 1.4.1.13). Catalysed by glutamate synthase (NADPH) large chain: gltB (MOJ78_10935).
- L-Threonine <=> Glycine. L-Threonine <=> Glycine + Acetaldehyde (R00751, EC 4.1.2.48). Catalysed by threonine aldolase: ltaE (MOJ78_10825).
- L-Serine => Pyruvate. L-Serine <=> Pyruvate + Ammonia (R00220, EC 4.3.1.17, 4.3.1.19). Catalysed by L-serine dehydratase: MOJ78_07775, sdaAA (MOJ78_07780), sdaAB (MOJ78_09625), sdaAA (MOJ78_09630); threonine dehydratase: ilvA.
- (S)-1-Pyrroline-5-carboxylate => L-Proline. L-Proline + NAD+ <=> (S)-1-Pyrroline-5-carboxylate + NADH + H+ (R01248, EC 1.5.1.2). Catalysed by pyrroline-5-carboxylate reductase: proC.
- O-Phospho-L-serine => L-Cysteine. O-Phospho-L-serine + Hydrogen sulfide <=> L-Cysteine + Orthophosphate (R07274, EC 2.5.1.47). Catalysed by cysteine synthase: cysK.
- L-Phenylalanine => L-Tyrosine. Tetrahydrobiopterin + L-Phenylalanine + Oxygen <=> Dihydrobiopterin + L-Tyrosine + H2O (R01795, EC 1.14.16.1). Catalysed by phenylalanine-4-hydroxylase: MOJ78_18175.
- L-Histidinol => L-Histidine. L-Histidinol + 2 NAD+ + H2O <=> L-Histidine + 2 NADH + 2 H+ (R01158, EC 1.1.1.23). Catalysed by histidinol dehydrogenase: hisD.
- L-Leucine <=> 4-Methyl-2-oxopentanoate. L-Leucine + 2-Oxoglutarate <=> 4-Methyl-2-oxopentanoate + L-Glutamate (R01090, EC 2.6.1.42). Catalysed by branched-chain amino acid aminotransferase: ilvE.

Name of this pathway: Biosynthesis of amino acids - Alkalihalobacillus sp. AL-G
KEGG pathway alkg01230
Class: Pathway map

## Modules complete in this genome
- Valine/isoleucine biosynthesis, pyruvate => valine / 2-oxobutanoate => isoleucine (M00019)
- Cysteine biosynthesis, serine => cysteine (M00021)
- Shikimate pathway, phosphoenolpyruvate + erythrose-4P => chorismate (M00022)
- Tryptophan biosynthesis, chorismate => tryptophan (M00023)
- Histidine biosynthesis, PRPP => histidine (M00026)
- Formaldehyde assimilation, ribulose monophosphate pathway (M00345)
- Citrate cycle, first carbon oxidation, oxaloacetate => 2-oxoglutarate (M00010)
- Glycolysis, core module involving three-carbon compounds (M00002)
- Lysine biosynthesis, acetyl-DAP pathway, aspartate => lysine (M00525)
- Pentose phosphate pathway, non-oxidative phase, fructose-6P => ribose-5P (M00007)
- Proline biosynthesis, glutamate => proline (M00015)
- Isoleucine biosynthesis, threonine => 2-oxobutanoate => isoleucine (M00570)
- Pentose phosphate pathway, archaea, fructose-6P => ribose-5P (M00580)
- Leucine biosynthesis, 2-oxoisovalerate => 2-oxoisocaproate (M00432)
- Arginine biosynthesis, ornithine => arginine (M00844)
